AGORA 1.03 Fusobacterium mortiferum ATCC 9817: genome-scale metabolic model of Fusobacterium mortiferum ATCC 9817
AGORA reconstructs the metabolism of human gut microbes semi-automatically (Magnusdottir et al. 2017, PMID 27893703).

The model has 1202 reactions, 1068 metabolites and 717 genes. Metabolites by compartment: cytosol 914, extracellular space 154.

Subsystems (reactions, genes):
- Exchange/demand reaction: 170, 114
- Transport, extracellular: 163, 154
- Glycerophospholipid metabolism: 136, 16
- Fatty acid synthesis: 110, 12
- Nucleotide interconversion: 56, 22
- Vitamin B12 metabolism: 30, 20
- Glycolysis/gluconeogenesis: 27, 24
- Valine, leucine, and isoleucine metabolism: 25, 15
- Pyrimidine synthesis: 25, 18
- Butanoate metabolism: 22, 3
- Folate metabolism: 20, 11
- Cell wall biosynthesis: 19, 16
- Lysine metabolism: 18, 10
- Lipopolysaccharide biosynthesis: 18, 21
- Peptide metabolism: 18, 4
- Biotin metabolism: 17, 10
- Glycine, serine, alanine, and threonine metabolism: 17, 15
- NAD metabolism: 16, 12
- Pyruvate metabolism: 15, 22
- Pentose phosphate pathway: 15, 21
- Aminosugar metabolism: 13, 15
- Terpenoid backbone biosynthesis: 13, 9
- Pentose and glucuronate interconversions: 12, 16
- Methionine and cysteine metabolism: 12, 10
- Starch and sucrose metabolism: 12, 11
- Purine catabolism: 11, 5
- Citric acid cycle: 11, 6
- Purine synthesis: 11, 9
- Vitamin B2 metabolism: 10, 6
- Arginine and proline metabolism: 10, 16
- Fatty acid oxidation: 9, 5
- Alanine and aspartate metabolism: 9, 16
- Phenylalanine metabolism: 9, 8
- Glutamate metabolism: 8, 6
- CoA synthesis: 8, 6
- Thiamine metabolism: 8, 12
- Pyrimidine catabolism: 8, 6
- Reactions with no subsystem: 7, 13
- Vitamin B6 metabolism: 6, 4
- Galactose metabolism: 6, 10
- Nitrogen metabolism: 5, 1
- Heme synthesis: 5, 3
- Histidine metabolism: 5, 2
- Plant polysaccharide degradation: 5, 4
- Nucleotide salvage pathway: 4, 3
- Fructose and mannose metabolism: 4, 8
- Bile acid metabolism: 4, 1
- Cholesterol metabolism: 3, 2
- Others: 3, 2
- Glyoxylate and dicarboxylate metabolism: 3, 4
- Propanoate metabolism: 3, 3
- Miscellaneous: 2, 1
- Methane metabolism: 2, 3
- Benzoate degradation: 2, 4
- Sulfur metabolism: 2, 2
- Nucleotide sugar metabolism: 2, 3
- Urea cycle: 2, 1
- tRNA Charging: 2, 1
- Aminobenzoate degradation: 1, 1
- Tropane, piperidine and pyridine alkaloid biosynthesis: 1, 0
- Tryptophan metabolism: 1, 1
- beta-Alanine metabolism: 1, 0
- Glutathione metabolism: 1, 4
- Tetrahydrobiopterin metabolism: 1, 2
- Chloroalkane and chloroalkene degradation: 1, 0
- Naphthalene degradation: 1, 2
- Oxidative phosphorylation: 1, 1
- Biosynthesis of siderophore group nonribosomal peptides: 1, 2
- Selenoamino acid metabolism: 1, 1
- ROS detoxification: 1, 2
- Tyrosine metabolism: 1, 1
- Unassigned: 1, 1

Biomass reaction biomass525: 0.0078094 acyl carrier protein + 0.092476 Peptidoglycan polymer (n subunits) + 0.50006 L-alanine + 0.0078094 S-Adenosyl-L-methionine + 0.28827 L-argininium(1+) + 0.23468 L-asparagine + 0.23468 L-aspartate(1-) + 40.1701 ATP + 0.0078094 calcium(2+) + 0.0078094 Chloride + 0.0078094 Coenzyme A + 0.0078094 Co2+ + 0.12988 CTP + 0.0078094 Cu2+ + 0.08898 L-cysteine + 0.011747 dATP + 0.011747 dCTP + 0.011747 dGTP + DNA replication + 0.011747 dTTP + 0.0078094 Flavin adenine dinucleotide oxidized + 0.0078094 Fe2+ + 0.0078094 Fe3+ + 0.25601 L-glutamine + 0.25601 L-glutamate(1-) + 0.5958 Glycine + 0.2091 GTP + 34.7965 Water + 0.092623 L-histidine + 0.28255 L-isoleucine + 0.0078094 potassium + 0.43866 L-leucine + 0.33355 L-lysinium(1+) + 0.14934 L-methionine + 0.0078094 magnesium + 0.0078094 Mn2+ + 0.0078094 Nicotinamide adenine dinucleotide + 0.0078094 Nicotinamide adenine dinucleotide phosphate + 0.18056 L-phenylalanine + 0.21543 L-proline + Protein biosynthesis + 0.0078094 Pyridoxal 5-phosphate + 0.0078094 Riboflavin + RNA transcription + 0.2097 L-serine + 0.0078094 sulfate + 0.24665 L-threonine + 0.055157 L-tryptophan + 0.13425 L-tyrosine + 0.092476 Undecaprenyl diphosphate + 0.14027 UTP + 0.4116 L-valine + 0.0078094 Zinc => 0.092476 Peptidoglycan polymer (n-1 subunits) + 40 ADP + 0.0078094 apoprotein + Produced biomass + 40 proton + 39.9922 hydrogenphosphate + 0.6024 Diphosphate